One subsystem of S68_minglc_871_04-11-2021 (andreas-wagner-uzh/community-assembly-2022), a genome-scale metabolic model of an organism or community that the file does not name: 4 reactions.
The model file names no subsystems; reactions are grouped by the subsystem or pathway that their identifiers have in BiGG, VMH, KEGG or MetaCyc, so a group may be only a fragment of its pathway.

- NADPH + H+ + Malonate → H2O + NADP + 3-Oxopropanoate in the cytosol. 3-Oxopropanoate:NADP+ oxidoreductase, no gene assigned.
- 2-Oxoglutarate + ala-B ⇌ L-Glutamate + 3-Oxopropanoate in the cytosol. 3-Aminopropanoate:2-oxoglutarate aminotransferase, no gene assigned.
- 3-Hydroxypropanoyl-CoA ⇌ H2O + Acrylyl-CoA in the cytosol. 3-Hydroxypropionyl-CoA hydro-lyase, no gene assigned.
- Acetyl-CoA + Malonate ⇌ Acetate + Malonyl-CoA in the cytosol. Acetyl-CoA:malonate CoA-transferase, no gene assigned.

Subsystem: beta-Alanine metabolism